A KEGG organism pathway
Organism: Pantoea sp. SO10 (Prokaryotes > Bacteria > Enterobacteria > Pantoea)
Derived from the reference map by orthology, which does not show that the pathway is active here.

Reaction sequence 1
1) Acetyl-CoA <=> Acetyl phosphate. Acetyl-CoA + Orthophosphate <=> CoA + Acetyl phosphate (R00230, EC 2.3.1.8). Catalysed by phosphate acetyltransferase: FCN45_13275.
2) Acetyl phosphate <=> Acetate. ATP + Acetate <=> ADP + Acetyl phosphate (R00315, EC 2.7.2.1). Catalysed by acetate kinase: FCN45_13270.

Reaction sequence 2 (genes listed for only part of it)
1) Acetyl-CoA => Pyruvate. 2 Reduced ferredoxin + Acetyl-CoA + CO2 + 2 H+ <=> 2 Oxidized ferredoxin + Pyruvate + CoA (R01196, EC 1.2.7.1). Catalysed by pyruvate-ferredoxin/flavodoxin oxidoreductase: nifJ (FCN45_10155). Alternatively: Pyruvate + CoA + Oxidized flavodoxin <=> Acetyl-CoA + CO2 + Reduced flavodoxin (R10866, EC 1.2.8.1). Catalysed by pyruvate-ferredoxin/flavodoxin oxidoreductase: nifJ.
2) Pyruvate => Phosphoenolpyruvate. ATP + Pyruvate + H2O <=> AMP + Phosphoenolpyruvate + Orthophosphate (R00199, EC 2.7.9.2). Catalysed by pyruvate, water dikinase: ppsA (FCN45_08640).
3) Phosphoenolpyruvate => Oxaloacetate. Orthophosphate + Oxaloacetate <=> H2O + Phosphoenolpyruvate + CO2 (R00345, EC 4.1.1.31). Catalysed by phosphoenolpyruvate carboxylase: FCN45_18770.
4) Oxaloacetate => (S)-Malate. (S)-Malate + NAD+ <=> Oxaloacetate + NADH + H+ (R00342, EC 1.1.1.37). Catalysed by malate dehydrogenase: mdh (FCN45_17285).
5) (S)-Malate <=> Fumarate. (S)-Malate <=> Fumarate + H2O (R01082, EC 4.2.1.2). Catalysed by fumarate hydratase, class I: FCN45_08000; fumarate hydratase, class II: fumC (FCN45_09020).
6) Fumarate <=> Succinate. Quinone + Succinate <=> Hydroquinone + Fumarate (R02164, EC 1.3.5.1). Catalysed by succinate dehydrogenase flavoprotein subunit: sdhA (FCN45_05845); succinate dehydrogenase iron-sulfur subunit: FCN45_05850; succinate dehydrogenase cytochrome b subunit: sdhC (FCN45_05835); succinate dehydrogenase membrane anchor subunit: sdhD (FCN45_05840). Alternatively: Succinate + NAD+ <=> Fumarate + NADH + H+ (R00402, EC 1.3.1.6). Catalysed by fumarate reductase (NADH): FCN45_08010.
7) Succinate => Succinyl-CoA. ATP + Succinate + CoA <=> ADP + Orthophosphate + Succinyl-CoA (R00405, EC 6.2.1.5). Catalysed by succinyl-CoA synthetase alpha subunit: sucD (FCN45_05870); succinyl-CoA synthetase beta subunit: sucC (FCN45_05865).
8) Succinyl-CoA => 2-Oxoglutarate. Reaction R01197. No gene is listed for this step.
9) 2-Oxoglutarate => Isocitrate. Isocitrate + NADP+ <=> 2-Oxoglutarate + CO2 + NADPH + H+ (R00267, EC 1.1.1.42). Catalysed by isocitrate dehydrogenase: FCN45_07820.
10) Isocitrate => cis-Aconitate. Isocitrate <=> cis-Aconitate + H2O (R01900, EC 4.2.1.3). Catalysed by aconitate hydratase: acnA (FCN45_10370); aconitate hydratase 2 / 2-methylisocitrate dehydratase: acnB (FCN45_03560).
11) cis-Aconitate => Citrate. Citrate <=> cis-Aconitate + H2O (R01325, EC 4.2.1.3). Catalysed by aconitate hydratase: acnA; aconitate hydratase 2 / 2-methylisocitrate dehydratase: acnB.
12) Citrate => (3S)-Citryl-CoA. Reaction R01322. No gene is listed for this step.
13) (3S)-Citryl-CoA => Oxaloacetate + Acetyl-CoA. Reaction R00354. No gene is listed for this step.

Further reactions
Acetyl-CoA => Malonyl-CoA. ATP + Acetyl-CoA + HCO3- <=> ADP + Orthophosphate + Malonyl-CoA (R00742, EC 6.4.1.2). Catalysed by acetyl-CoA carboxylase, biotin carboxylase subunit: accC (FCN45_17400); acetyl-CoA carboxylase carboxyl transferase subunit alpha: accA (FCN45_03885); acetyl-CoA carboxylase carboxyl transferase subunit beta: accD (FCN45_13365); acetyl-CoA carboxylase biotin carboxyl carrier protein: FCN45_02085, accB (FCN45_17395).
10-Formyltetrahydrofolate => 5,10-Methenyltetrahydrofolate. 5,10-Methenyltetrahydrofolate + H2O <=> 10-Formyltetrahydrofolate + H+ (R01655, EC 3.5.4.9). Catalysed by methylenetetrahydrofolate dehydrogenase (NADP+) / methenyltetrahydrofolate cyclohydrolase: folD (FCN45_05150).
5,10-Methenyltetrahydrofolate => 5,10-Methylenetetrahydrofolate. 5,10-Methylenetetrahydrofolate + NADP+ <=> 5,10-Methenyltetrahydrofolate + NADPH (R01220, EC 1.5.1.5). Catalysed by methylenetetrahydrofolate dehydrogenase (NADP+) / methenyltetrahydrofolate cyclohydrolase: folD.
5,10-Methylenetetrahydrofolate => 5-Methyltetrahydrofolate. 5-Methyltetrahydrofolate + NAD+ <=> 5,10-Methylenetetrahydrofolate + NADH + H+ (R07168, EC 1.5.1.54). Catalysed by methylenetetrahydrofolate reductase (NADH): metF (FCN45_18775).
Acetate => Acetyl-CoA. ATP + Acetate + CoA <=> AMP + Diphosphate + Acetyl-CoA (R00235, EC 6.2.1.1). Catalysed by acetyl-CoA synthetase: acs (FCN45_01745).

This pathway is Carbon fixation pathways in prokaryotes - Pantoea sp. SO10.
KEGG pathway pans00720
Class: Metabolism > Energy metabolism

Modules complete in this genome
Phosphate acetyltransferase-acetate kinase pathway, acetyl-CoA => acetate (M00579)
